C_beijerinckii_791 (DriesClose/Validation-PaRMMoSaHN): avenanthramide biosynthesis
Organism: an organism or community that the file does not name
3 reactions and 2 genes.

- S-Adenosyl-L-methionine + Caffeoyl-CoA <=> H+ + S-Adenosyl-homocysteine + Feruloyl-CoA in the cytosol. S-Adenosyl-L-methionine:caffeoyl-CoA 3-O-methyltransferase (EC 2.1.1.104), encoded by HFBJIN_06280.
- S-Adenosyl-L-methionine + 5-Hydroxyferuloyl-CoA <=> 2 H+ + S-Adenosyl-homocysteine + Sinapoyl-CoA in the cytosol. S-adenosyl-L-methionine:caffeoyl-CoA 3-O-methyltransferase (EC 2.1.1.104), encoded by HFBJIN_06280.
- ATP + CoA + Ferulate => PPi + H+ + AMP + Feruloyl-CoA in the cytosol. Ferulate:CoA ligase (AMP-forming) (EC 6.2.1.34), encoded by HFBJIN_10905.